De Novo Triacylglycerol Biosynthesis TG(14:0/20:4(5Z,8Z,11Z,14Z)/14:1(9Z)) (SMP0167536, PW169205)

Organism: Rattus norvegicus
Category: Metabolite Pathway / Metabolic
Propagated by homology from SMP0016660

Reactions among these elements
1. Dihydroxyacetone phosphate + NADH => Glycerol 3-phosphate + NAD; catalyst: Glycerol-3-phosphate dehydrogenase [NAD(+)], cytoplasmic
2. Tetradecanoyl-CoA  + Glycerol 3-phosphate => Coenzyme A + LysoPA(14:0/0:0); catalyst: Glycerol-3-phosphate acyltransferase (Gpat2), glycerol-3-phosphate acyltransferase
3. LysoPA(14:0/0:0) + Arachidonyl-CoA => Coenzyme A + PA(14:0/20:4(5Z,8Z,11Z,14Z)); catalyst: 1-Acyl-sn-glycerol-3-phosphate acyltransferase
4. PA(14:0/20:4(5Z,8Z,11Z,14Z)) + Water => DG(14:0/20:4(5Z,8Z,11Z,14Z)/0:0) + Phosphate; catalyst: Phosphatidate phosphatase
5. DG(14:0/20:4(5Z,8Z,11Z,14Z)/0:0) + Myristoleoyl-CoA => TG(14:0/20:4(5Z,8Z,11Z,14Z)/14:1(9Z)) + Coenzyme A; catalyst: Diacylglycerol O-acyltransferase

Proteins
Glycerol-3-phosphate dehydrogenase [NAD(+)], cytoplasmic (Gpd1, Q5I0F4)

Metabolites
Arachidonyl-CoA; Coenzyme A; DG(14:0/20:4(5Z,8Z,11Z,14Z)/0:0); Dihydroxyacetone phosphate; Glycerol 3-phosphate; Hydrogen Ion; LysoPA(14:0/0:0); Myristoleoyl-CoA; NAD; NADH; PA(14:0/20:4(5Z,8Z,11Z,14Z)); Phosphate; Tetradecanoyl-CoA ; TG(14:0/20:4(5Z,8Z,11Z,14Z)/14:1(9Z)); Water

Description
A triglyceride (TG, triacylglycerol, TAG, or triacylglyceride) is an ester derived from glycerol and three fatty acids. Triglycerides are the main constituents of body fat in humans and other animals, as well as vegetable fat. They are also present in the blood to enable the bidirectional transference of adipose fat and blood glucose from the liver, and are a major component of human skin oils. (Wikipedia) De novo biosynthesis of triglycerides is also known as the phosphatidic acid pathway, and it is mainly associated with the liver and adipose tissue. All membrane-localized enzymes are coloured dark green in the image. First, dihydroxyacetone phosphate (or glycerone phosphate) from glycolysis is used by the cytosolic enzyme glycerol-3-phosphate dehydrogenase [NAD(+)] to synthesize sn-glycerol 3-phosphate. Second, the mitochondrial outer membrane enzyme glycerol-3-phosphate acyltransferase esterifies an acyl-group to the sn-1 position of sn-glycerol 3-phosphate to form 1-acyl-sn-glycerol 3-phosphate (lysophosphatidic acid or LPA). The next three steps are localized to the endoplasmic reticulum membrane. The enzyme 1-acyl-sn-glycerol-3-phosphate acyltransferase converts LPA into phosphatidic acid (1,2-diacyl-sn-glycerol 3-phosphate) by esterifying an acyl-group to the sn-2 position of the glycerol backbone. Next, magnesium-dependent phosphatidate phosphatase catalyzes the conversion of phosphatidic acid into diacylglycerol. Last, the enzyme diacylglycerol O-acyltransferase synthesizes triacylglycerol from diacylglycerol and a fatty acyl-CoA.

References
PMID 15057822, PMID 22673903